One subsystem of 2702.343 (emmamglass/Gardnerella_Pangenome), a genome-scale metabolic model of Gardnerella vaginalis: 16 reactions and 17 genes.
The model file names no subsystems; reactions are grouped by the subsystem or pathway that their identifiers have in BiGG, VMH, KEGG or MetaCyc, so a group may be only a fragment of its pathway.
The model names genes by KEGG entries, such as con:TQ29_09885. These are probably homologs, not this organism's own genes.

reaction | equation | compartment | EC | gene rule | PMID
4-epimerase | UDP-glucose <-> UDP-galactose | cytosol | 5.1.3.2 | con:TQ29_09885 or gvg:HMPREF0421_21174 | -
UDPglucose:alpha-D-galactose-1-phosphate uridylyltransferase | UDP-glucose + D-Galactose 1-phosphate <-> UDP-galactose + Glucose-1-phosphate | cytosol | 2.7.7.12 | gvg:HMPREF0421_21097 or gvg:HMPREF0421_21183 | -
UDP-D-galactopyranose furanomutase | UDP-galactose <-> UDP-D-galacto-1,4-furanose | cytosol | 5.4.99.9 | gvg:HMPREF0421_20414 or lacy:A4V08_23345 | -
Galactan Galactohydrolase | H2O -> beta D-Galactose | cytosol | 3.2.1.145, 3.2.1.23 | alus:STSP2_02529 or arh:AHiyo8_44430 or lrs:PX52LOC_03356 or gvh:HMPREF9231_1385 | -
Lactose galactohydrolase | beta-Lactose + H2O <-> ALPHA-D-GLUCOSE + beta D-Galactose | cytosol | 3.2.1.108 | alus:STSP2_02529 or lrs:PX52LOC_03356 or gvh:HMPREF9231_1385 | -
Sucrose Alpha-Glucohydrolase | Sucrose + H2O <-> D-Fructose + ALPHA-D-GLUCOSE | cytosol | 3.2.1.10, 3.2.1.20, 3.2.1.26 | gvg:HMPREF0421_20204 or bfr:BF1397 or aft:BBF96_01660 or ane:AN27039_2097 | -
Melibiose Galactohydrolase | Melibiose + H2O <-> alpha-D-Galactose + ALPHA-D-GLUCOSE | cytosol | 3.2.1.22 | bcor:BCOR_0138 | -
R06070 | Melitose + H2O <-> Sucrose + alpha-D-Galactose | cytosol | 3.2.1.-, 3.2.1.22 | bcor:BCOR_0138 | -
R03634 | Stachyose + H2O <-> Melitose + alpha-D-Galactose | cytosol | 3.2.1.22 | bcor:BCOR_0138 | -
Protein-N(pai)-phosphohistidine:sugar N(pai)-phosphotransferase | beta-Lactose + Protein N-pros-phosphohistidine <-> Lactose-6-phosphate + Protein histidine | cytosol | 2.7.1.69 | erm:EYR00_14535 | -
Manninotriose Galactohydrolase | Manninotriose + H2O <-> Galactose + Melibiose | cytosol | 3.2.1.22 | bcor:BCOR_0138 | -
ATP:D-galactose 1-phosphotransferase | ATP + Galactose <-> D-Galactose 1-phosphate + ADP + H+ | cytosol | 2.7.1.6 | gvg:HMPREF0421_21182 | -
Galactosylglycerol Galactohydrolase | Galactosylglycerol + H2O <-> Glycerol + Galactose | cytosol | 3.2.1.22 | bcor:BCOR_0138 | -
Melibiitol Galactohydrolase | Melibiitol + H2O <-> Sorbitol + Galactose | cytosol | 3.2.1.22 | bcor:BCOR_0138 | -
Epimelibiose Galactohydrolase | Epimelibiose + H2O <-> D-Mannose + Galactose | cytosol | 3.2.1.22 | bcor:BCOR_0138 | -
3-O-Alpha-D-Galactosyl-1D-Myo-Inositol Galactohydrolase | Galactinol + H2O <-> Galactose + L-Inositol | cytosol | 3.2.1.22 | bcor:BCOR_0138 | -

Genes: con:TQ29_09885, gvg:HMPREF0421_21174, alus:STSP2_02529, arh:AHiyo8_44430, lrs:PX52LOC_03356, gvh:HMPREF9231_1385, gvg:HMPREF0421_20204, bfr:BF1397, aft:BBF96_01660, ane:AN27039_2097, erm:EYR00_14535, gvg:HMPREF0421_21182, gvg:HMPREF0421_21097, gvg:HMPREF0421_21183, gvg:HMPREF0421_20414, lacy:A4V08_23345, bcor:BCOR_0138

Subsystem: Galactose metabolism